Cardiolipin Biosynthesis CL(10:0/15:1(9Z)/18:0/25:1(9Z)) (SMP0004297, PW005095)

Organism: Saccharomyces cerevisiae
Category: Metabolite Pathway / Metabolic

Reactions and transport:
1. Hydrogen Ion + Glycerone phosphate + NADPH => NADP + Glycerol 3-phosphate
2. (2E)-Hexadecenoyl-CoA + Glycerol 3-phosphate => Coenzyme A + 1-palmitoylglycerol 3-phosphate; catalysed by Glycerol-3-phosphate O-acyltransferase (GPT2, SCT1)
3. Palmityl-CoA + 1-palmitoylglycerol 3-phosphate => Coenzyme A + PA(10:0/15:1(9Z)); catalysed by oleoyl-CoA: lysophosphatidate acyltransferase (LOA1, ALE1, TGL4, SLC1, TGL5)
4. Transport: PA(10:0/15:1(9Z)) [Endoplasmic Reticulum] => PA(10:0/15:1(9Z)) [Mitochondrial Outer Membrane]; transporter: ERMES COMPLEX (MMM1, MDM12, MDM10, MDM34)
5. Transport: PA(10:0/15:1(9Z)) [Mitochondrial Outer Membrane] => PA(10:0/15:1(9Z)) [Inner Membrane]; transporter: Ups1/Mdm35p heterodimer (UPS1, MDM35)
6. Cytidine triphosphate + PA(10:0/15:1(9Z)) + Hydrogen Ion => Pyrophosphate + CDP-DG(10:0/15:1(9Z)); catalysed by Phosphatidate cytidylyltransferase (CDS1, TAM41); EC 2.7.7.41
7. Glycerol 3-phosphate + CDP-DG(10:0/15:1(9Z)) => Cytidine monophosphate + PGP(16:0/16:0) + Hydrogen Ion; catalysed by CDP-diacylglycerol--glycerol-3-phosphate 3-phosphatidyltransferase (PGS1); EC 2.7.8.5
8. Water + PGP(16:0/16:0) => PG(16:0/16:0) + Phosphate; catalysed by Phosphatidylglycerophosphatase GEP4, mitochondrial (GEP4); EC 3.1.3.27
9. PG(16:0/16:0) + CDP-DG(18:0/25:1(9Z)) => Cytidine monophosphate + Hydrogen Ion + CL(10:0/15:1(9Z)/18:0/25:1(9Z)); catalysed by Cardiolipin synthase (CMP-forming) (CRD1); EC 2.7.8.41
10. CL(10:0/15:1(9Z)/18:0/25:1(9Z)) => CL(10:0/15:1(9Z)/18:0/25:1(9Z)) (the change is not specified)
11. CL(10:0/15:1(9Z)/18:0/25:1(9Z)) => 1-MLCL(0:0/10:0/15:1(9Z)/18:0); catalysed by lipase Cldp1 (CENPK1137D_3078)
12. 1-MLCL(0:0/10:0/15:1(9Z)/18:0) => 2-MLCL(10:0/15:1(9Z)/18:0/0:0)
13. 2-MLCL(10:0/15:1(9Z)/18:0/0:0) => 2-MLCL(10:0/15:1(9Z)/18:0/0:0) (the change is not specified)
14. 2-MLCL(10:0/15:1(9Z)/18:0/0:0) => CL(10:0/15:1(9Z)/18:0/25:1(9Z)); catalysed by transacylase Taz1p (CENPK1137D_1833)

Proteins:
Glycerol-3-phosphate O-acyltransferase 2 (GPT2, P36148); Glycerol-3-phosphate O-acyltransferase 1 (SCT1, P32784); acyl-CoA:lyso-phospholipid acyltransferase (ALE1, Q08548); Probable 1-acyl-sn-glycerol-3-phosphate acyltransferase (SLC1, P33333); Lipase 4 (TGL4, P36165); Lysophosphatidic acid:oleoyl-CoA acyltransferase 1 (LOA1, Q06508); Lipase 5 (TGL5, Q12043); CDP-diacylglycerol--glycerol-3-phosphate 3-phosphatidyltransferase (PGS1, P25578); Phosphatidate cytidylyltransferase, mitochondrial (TAM41, P53230); Phosphatidylglycerophosphatase GEP4, mitochondrial (GEP4, P38812); Protein UPS1, mitochondrial (UPS1, Q05776); Mitochondrial distribution and morphology protein 34 (MDM34, P53083); Phosphatidate cytidylyltransferase (CDS1, P38221); Mitochondrial distribution and morphology protein 35 (MDM35, O60200); Maintenance of mitochondrial morphology protein 1 (MMM1, P41800); Mitochondrial distribution and morphology protein 10 (MDM10, P18409); Mitochondrial distribution and morphology protein 12 (MDM12, Q92328); Cardiolipin synthase (CMP-forming) (CRD1, Q07560); lipase Cldp1 (CENPK1137D_3078, N1P9W4); transacylase Taz1p (CENPK1137D_1833, N1NWI7)

Metabolites:
(2E)-Hexadecenoyl-CoA; 1-MLCL(0:0/10:0/15:1(9Z)/18:0); 1-palmitoylglycerol 3-phosphate; 2-MLCL(10:0/15:1(9Z)/18:0/0:0); CDP-DG(10:0/15:1(9Z)); CDP-DG(18:0/25:1(9Z)); CL(10:0/15:1(9Z)/18:0/25:1(9Z)); Coenzyme A; Cytidine monophosphate; Cytidine triphosphate; Glycerol 3-phosphate; Glycerone phosphate; Hydrogen Ion; NADP; NADPH; PA(10:0/15:1(9Z)); PG(16:0/16:0); PGP(16:0/16:0); Palmityl-CoA; Phosphate; Pyrophosphate; Water

Description:
The biosynthesis of cardiolipin (CL) begins in the endoplasmic reticulum. Glycerone phosphate interacts with an NADPH resulting in the release of NADP and glycerol 3-phosphate. Glycerol 3-phosphate reacts with glycerol-3-phosphate O-acyltransferase resulting in the release of 1-acyl-sn-glycerol 3-phosphate (lysophosphatidic acid or LysoPA). The resulting compound reacts with an acyl-CoA via lysophosphatidate acyltransferase, resulting in the release of a phosphatidic acid (PA or 1,2-diacyl-sn-glycerol 3-phosphate). Phosphatidic acid is transported to the mitochondrial outer membrane. Once in, it gets transported into the mitochondrial inner membrane. The phosphatidic acid reacts with cytidine triphosphate through a phosphatidate cytidyltransferase resulting in the release of a CDP-diacylglycerol (CDP-DG). The resulting compound reacts with a glycerol 3-phosphate through a CDP-diacylglycerol-glycerol-3-phosphate 3-phosphatidyltransferase resulting in the release of cytidine monophosphate and phosphatidylglycerophosphate (PGP). PGP reacts with phosphatidylglycerophosphatase GEP4 resulting in the release of phosphatidylglycerol (PG). PG reacts with a CDP-DG through a cardiolipin synthase resulting in the release of CL and cytidine monophosphate. Cardiolipin remodelling begins with the removal of an acyl chain to form 1-monolysocardiolipin (1-MLCL) via the lipase Cld1p. This is followed by the enzyme Taz1p transferring an acyl chain from a phospholipid (e.g. phosphatidylcholine) to reform cardiolipin.

References:
PMID 8196651, PMID 7961476, PMID 15210723, PMID 7476212, PMID 8789261, PMID 9169874, PMID 11544256, PMID 8196765, PMID 24374639, PMID 7608137, PMID 1332308, PMID 8972579, PMID 8203164